Pathway: Carbon fixation pathways in prokaryotes - Escherichia coli O83:H1 NRG 857C (AIEC)
KEGG pathway eln00720
Organism: Escherichia coli O83:H1 NRG 857C (AIEC) (Prokaryotes > Bacteria > Enterobacteria > Escherichia)
Genes are placed on KEGG's reference pathway by orthology. The organism may not use every step.
Class: Metabolism > Energy metabolism

Carbon fixation is an important pathway for autotrophs living in various environments. Plants and cyanobacteria fix CO2 as organic compounds using solar energy mainly by the reductive pentose phosphate cycle (also called Calvin cycle, Calvin-Benson cycle, or Calvin-Benson-Bassham cycle). There are, at least, five additional carbon fixation pathways known to exist in autotrophic bacteria and archaea, which differ in reducing compounds, energy source, and oxygen sensitivity of enzymes. (i) The reductive citric acid cycle (Arnon-Buchanan cycle) is found in microaerophiles and anaerobes, such as green sulfur bacteria. In one complete turn of this cycle, four molecules of CO2 are fixed by the enzymes that are sensitive to oxygen, resulting in the production of one molecule of oxaloacetate, which is itself an intermediate of the cycle. (ii) The reductive acetyl-CoA pathway (Wood-Ljungdahl pathway) is found in strictly anaerobic bacteria and archaea (Proteobacteria, Planctomycetes, Spirochaetes, and Euryarchaeota), some of which are methane-forming. A bifunctional enzyme, carbon monoxide dehydrogenase/acetyl-CoA synthase, catalyzes the reactions from CO2 to CO and from CO2 to a methyl group, and then to generate acetyl-CoA. (iii) The 3-hydroxypropionate bicycle is found in some green non-sulphur bacteria of the family Chloroflexaceae. In one complete turn of this bicycle, three molecules of bicarbonate are converted into one molecule of pyruvate. In addition, this bicycle provides the secondary benefit of useful intermediates for biosynthesis: acetyl-CoA, glyoxylate, and succinyl-CoA. (iv) The hydroxypropionate-hydroxybutyrate cycle is found in aerobic Crenarchaeota, Acidianus, Metallosphaera, and Sulfolobales. Some of the intermediates and the carboxylation reactions are the same as in the 3-hydroxypropionate bicycle. One complete turn of this cycle generates two molecules of acetyl-CoA, one of which is reutilized in the the cycle and the other is removed for cell material biosynthesis. (v) The dicarboxylate-hydroxybutyrate cycle was named after its intermediates: succinate (a kind of dicarboxylate) and hydroxybutyrate. This cycle has been found only in Ignicoccus hospitals, a strictly anaerobic hyperthermophilic archaea. Recent genome study suggests that this cycle may exist in Desulfurococcales (to which Ignicoccus belongs) and Thermoproteales (a taxon close to the origin of archaea). The first half of the cycle, from acetyl-CoA to succinate-CoA, corresponds to the reductive citric acid cycle and the latter half of the cycle, from succinate-CoA to two molecules of acetyl-CoA, corresponds to the hydroxypropionate-hydroxybutyrate cycle.

## Phosphate acetyltransferase-acetate kinase pathway, acetyl-CoA => acetate (module M00579, complete in this genome)
(1) Acetyl-CoA <=> Acetyl phosphate. Acetyl-CoA + Orthophosphate <=> CoA + Acetyl phosphate (R00230, EC 2.3.1.8). Catalysed by phosphate acetyltransferase: NRG857_11635.
(2) Acetyl phosphate <=> Acetate. ATP + Acetate <=> ADP + Acetyl phosphate (R00315, EC 2.7.2.1). Catalysed by acetate kinase: NRG857_11630.

## Reductive citrate cycle (Arnon-Buchanan cycle) (module M00173, partly present)
(1) Acetyl-CoA => Pyruvate. 2 Reduced ferredoxin + Acetyl-CoA + CO2 + 2 H+ <=> 2 Oxidized ferredoxin + Pyruvate + CoA (R01196, EC 1.2.7.1). Catalysed by pyruvate-ferredoxin/flavodoxin oxidoreductase: NRG857_06920. Alternatively: Pyruvate + CoA + Oxidized flavodoxin <=> Acetyl-CoA + CO2 + Reduced flavodoxin (R10866, EC 1.2.8.1). Catalysed by pyruvate-ferredoxin/flavodoxin oxidoreductase: NRG857_06920.
(2) Pyruvate => Phosphoenolpyruvate. ATP + Pyruvate + H2O <=> AMP + Phosphoenolpyruvate + Orthophosphate (R00199, EC 2.7.9.2). Catalysed by pyruvate, water dikinase: NRG857_08530.
(3) Phosphoenolpyruvate => Oxaloacetate. Orthophosphate + Oxaloacetate <=> H2O + Phosphoenolpyruvate + CO2 (R00345, EC 4.1.1.31). Catalysed by phosphoenolpyruvate carboxylase: NRG857_19765.
(4) Oxaloacetate => (S)-Malate. (S)-Malate + NAD+ <=> Oxaloacetate + NADH + H+ (R00342, EC 1.1.1.37). Catalysed by malate dehydrogenase: NRG857_16015.
(5) (S)-Malate <=> Fumarate. (S)-Malate <=> Fumarate + H2O (R01082, EC 4.2.1.2). Catalysed by fumarate hydratase D: NRG857_08390; fumarate hydratase, class I: NRG857_08075, NRG857_20675; fumarate hydratase, class II: fumC (NRG857_08070); fumarate hydratase E: NRG857_14385.
(6) Fumarate <=> Succinate. Quinone + Succinate <=> Hydroquinone + Fumarate (R02164, EC 1.3.5.1). Catalysed by succinate dehydrogenase flavoprotein subunit: sdhA (NRG857_03220); succinate dehydrogenase iron-sulfur subunit: sdhB (NRG857_03225); succinate dehydrogenase cytochrome b subunit: sdhC (NRG857_03210); succinate dehydrogenase membrane anchor subunit: sdhD (NRG857_03215); succinate dehydrogenase flavoprotein subunit: NRG857_21140; succinate dehydrogenase iron-sulfur subunit: NRG857_21135; succinate dehydrogenase subunit C: NRG857_21130; succinate dehydrogenase subunit D: NRG857_21125.
(7) Succinate => Succinyl-CoA. ATP + Succinate + CoA <=> ADP + Orthophosphate + Succinyl-CoA (R00405, EC 6.2.1.5). Catalysed by succinyl-CoA synthetase alpha subunit: NRG857_03245, NRG857_20275; succinyl-CoA synthetase beta subunit: sucC (NRG857_03240), NRG857_20270.
(8) Succinyl-CoA => 2-Oxoglutarate. Reaction R01197. No gene is listed for this step.
(9) 2-Oxoglutarate => Isocitrate. Isocitrate + NADP+ <=> 2-Oxoglutarate + CO2 + NADPH + H+ (R00267, EC 1.1.1.42). Catalysed by isocitrate dehydrogenase: NRG857_05485.
(10) Isocitrate => cis-Aconitate. Isocitrate <=> cis-Aconitate + H2O (R01900, EC 4.2.1.3). Catalysed by aconitate hydratase: NRG857_06560; aconitate hydratase 2 / 2-methylisocitrate dehydratase: NRG857_00615.
(11) cis-Aconitate => Citrate. Citrate <=> cis-Aconitate + H2O (R01325, EC 4.2.1.3). Catalysed by aconitate hydratase: NRG857_06560; aconitate hydratase 2 / 2-methylisocitrate dehydratase: NRG857_00615.
(12) Citrate => (3S)-Citryl-CoA. Reaction R01322. No gene is listed for this step.
(13) (3S)-Citryl-CoA => Oxaloacetate + Acetyl-CoA. Reaction R00354. No gene is listed for this step.

## Further reactions
  Acetyl-CoA => Malonyl-CoA. ATP + Acetyl-CoA + HCO3- <=> ADP + Orthophosphate + Malonyl-CoA (R00742, EC 6.4.1.2). Catalysed by acetyl-CoA carboxylase, biotin carboxylase subunit: NRG857_16115; acetyl-CoA carboxylase carboxyl transferase subunit alpha: NRG857_00945; acetyl-CoA carboxylase carboxyl transferase subunit beta: NRG857_11730; acetyl-CoA carboxylase biotin carboxyl carrier protein: NRG857_16110.
  (R)-Methylmalonyl-CoA <=> Succinyl-CoA (R00833, EC 5.4.99.2). Catalysed by methylmalonyl-CoA mutase: NRG857_14315.
  Acetoacetyl-CoA => Acetyl-CoA. 2 Acetyl-CoA <=> CoA + Acetoacetyl-CoA (R00238, EC 2.3.1.9). Catalysed by acetyl-CoA C-acetyltransferase: NRG857_11285, NRG857_14050.
  CO2 => Formate. CO2 + Hydrogen <=> Formate (R12754, EC 1.17.98.5). Catalysed by formate dehydrogenase (hydrogenase) / hydrogen-dependent carbon dioxide reductase: NRG857_20455.
  10-Formyltetrahydrofolate => 5,10-Methenyltetrahydrofolate. 5,10-Methenyltetrahydrofolate + H2O <=> 10-Formyltetrahydrofolate + H+ (R01655, EC 3.5.4.9). Catalysed by methylenetetrahydrofolate dehydrogenase (NADP+) / methenyltetrahydrofolate cyclohydrolase: NRG857_02510.
  5,10-Methenyltetrahydrofolate => 5,10-Methylenetetrahydrofolate. 5,10-Methylenetetrahydrofolate + NADP+ <=> 5,10-Methenyltetrahydrofolate + NADPH (R01220, EC 1.5.1.5). Catalysed by methylenetetrahydrofolate dehydrogenase (NADP+) / methenyltetrahydrofolate cyclohydrolase: NRG857_02510.
  5,10-Methylenetetrahydrofolate => 5-Methyltetrahydrofolate. 5-Methyltetrahydrofolate + NAD+ <=> 5,10-Methylenetetrahydrofolate + NADH + H+ (R07168, EC 1.5.1.54). Catalysed by methylenetetrahydrofolate reductase (NADH): metF (NRG857_19695).
  Acetate => Acetyl-CoA. ATP + Acetate + CoA <=> AMP + Diphosphate + Acetyl-CoA (R00235, EC 6.2.1.1). Catalysed by acetyl-CoA synthetase: NRG857_20380.

## Modules complete in this genome
  Phosphate acetyltransferase-acetate kinase pathway, acetyl-CoA => acetate (M00579)
